Pathway: Cysteine and methionine metabolism - Pseudomonas sp. NC02
KEGG pathway psnc00270
Organism: Pseudomonas sp. NC02 (Prokaryotes > Bacteria > other Gammaproteobacteria > Pseudomonas)
Genes are placed on KEGG's reference pathway by orthology. The organism may not use every step.
Only part of this genome's gene assignments is listed here.
Class: Metabolism > Amino acid metabolism

Cysteine biosynthesis, serine => cysteine (module M00021, complete in this genome):
1) L-Serine <=> O-Acetyl-L-serine. L-Serine + Acetyl-CoA <=> O-Acetyl-L-serine + CoA (R00586, EC 2.3.1.30). Catalysed by serine O-acetyltransferase: C0058_01155, cysE (C0058_05520), C0058_08250.
2) O-Acetyl-L-serine + Hydrogen sulfide => L-Cysteine. O-Acetyl-L-serine + Hydrogen sulfide <=> L-Cysteine + Acetate (R00897, EC 2.5.1.47). Catalysed by cysteine synthase: cysK (C0058_07760), C0058_08255.

Cysteine biosynthesis, homocysteine + serine => cysteine (module M00338, complete in this genome):
1) L-Serine + L-Homocysteine => L-Cystathionine. L-Serine + L-Homocysteine <=> L-Cystathionine + H2O (R01290, EC 4.2.1.22). Catalysed by cystathionine beta-synthase: C0058_17680.
2) L-Cystathionine <=> L-Cysteine. L-Cystathionine + H2O <=> L-Cysteine + Ammonia + 2-Oxobutanoate (R01001, EC 4.4.1.1). Catalysed by cystathionine gamma-lyase: C0058_17685.

Methionine biosynthesis, aspartate => homoserine => methionine (module M00017, partly present):
1) L-Aspartate => 4-Phospho-L-aspartate. ATP + L-Aspartate <=> ADP + 4-Phospho-L-aspartate (R00480, EC 2.7.2.4). Catalysed by aspartate kinase: C0058_24495.
2) 4-Phospho-L-aspartate => L-Aspartate 4-semialdehyde. L-Aspartate 4-semialdehyde + Orthophosphate + NADP+ <=> 4-Phospho-L-aspartate + NADPH + H+ (R02291, EC 1.2.1.11). Catalysed by aspartate-semialdehyde dehydrogenase: asd (C0058_10630).
3) L-Aspartate 4-semialdehyde <=> L-Homoserine. L-Homoserine + NAD+ <=> L-Aspartate 4-semialdehyde + NADH + H+ (R01773, EC 1.1.1.3). Catalysed by homoserine dehydrogenase: C0058_05820. Alternatively: L-Homoserine + NADP+ <=> L-Aspartate 4-semialdehyde + NADPH + H+ (R01775, EC 1.1.1.3). Catalysed by homoserine dehydrogenase: C0058_05820.
4) L-Homoserine <=> O-Succinyl-L-homoserine. Succinyl-CoA + L-Homoserine <=> CoA + O-Succinyl-L-homoserine (R01777, EC 2.3.1.46). Catalysed by homoserine O-acetyltransferase/O-succinyltransferase: C0058_30595.
5) O-Succinyl-L-homoserine => L-Cystathionine. Reaction R03260.
6) From the product of step 3: L-Homoserine => O-Phospho-L-homoserine. Reaction R01771.
7) O-Phospho-L-homoserine => L-Cystathionine. Reaction R13363.
8) L-Cystathionine => L-Homocysteine. L-Cystathionine + H2O <=> L-Homocysteine + Ammonia + Pyruvate (R01286, EC 4.4.1.13). Catalysed by cysteine-S-conjugate beta-lyase: metC (C0058_14480); cysteine-S-conjugate beta-lyase: C0058_15820.
9) L-Homocysteine => L-Methionine. 5-Methyltetrahydrofolate + L-Homocysteine <=> Tetrahydrofolate + L-Methionine (R00946, EC 2.1.1.13). Catalysed by 5-methyltetrahydrofolate--homocysteine methyltransferase: C0058_18365. Alternatively: 5-Methyltetrahydropteroyltri-L-glutamate + L-Homocysteine <=> Tetrahydropteroyltri-L-glutamate + L-Methionine (R04405, EC 2.1.1.14). Catalysed by 5-methyltetrahydropteroyltriglutamate--homocysteine methyltransferase: C0058_13870.

Methionine degradation (module M00035, partly present):
1) L-Methionine => S-Adenosyl-L-methionine. Orthophosphate + Diphosphate + S-Adenosyl-L-methionine <=> ATP + L-Methionine + H2O (R00177, EC 2.5.1.6). Catalysed by S-adenosylmethionine synthetase: C0058_30290.
2) S-Adenosyl-L-methionine => S-Adenosyl-L-homocysteine. Reaction R04858.
3) S-Adenosyl-L-homocysteine => L-Homocysteine. S-Adenosyl-L-homocysteine + H2O <=> Adenosine + L-Homocysteine (R00192, EC 3.13.2.1). Catalysed by adenosylhomocysteinase: C0058_30345.
4) L-Serine + L-Homocysteine => L-Cystathionine. Reaction R01290 (C0058_17680), as in step 1 of module M00338.

Further reactions:
- 5'-Methylthioadenosine => S-Methyl-5-thio-D-ribose 1-phosphate. 5'-Methylthioadenosine + Orthophosphate <=> Adenine + S-Methyl-5-thio-D-ribose 1-phosphate (R01402, EC 2.4.2.28). Catalysed by purine-nucleoside/S-methyl-5'-thioadenosine phosphorylase / adenosine deaminase: C0058_04445, C0058_27960.
- S-Methyl-5-thio-D-ribose 1-phosphate <=> S-Methyl-5-thio-D-ribulose 1-phosphate (R04420, EC 5.3.1.23). Catalysed by methylthioribose-1-phosphate isomerase: mtnA (C0058_09175).
- 1,2-Dihydroxy-5-(methylthio)pent-1-en-3-one => 4-Methylthio-2-oxobutanoic acid. 1,2-Dihydroxy-5-(methylthio)pent-1-en-3-one + Oxygen <=> 4-Methylthio-2-oxobutanoic acid + Formate (R07364, EC 1.13.11.54). Catalysed by 1,2-dihydroxy-3-keto-5-methylthiopentene dioxygenase: C0058_09930.
- 4-Methylthio-2-oxobutanoic acid => L-Methionine. 4-Methylthio-2-oxobutanoic acid + L-Glutamate <=> L-Methionine + 2-Oxoglutarate (R07396, EC 2.6.1.57). Catalysed by aromatic-amino-acid transaminase: C0058_10520.
- L-Methionine => Methanethiol. L-Methionine + H2O <=> Methanethiol + Ammonia + 2-Oxobutanoate (R00654, EC 4.4.1.11). Catalysed by methionine-gamma-lyase: C0058_20820.
- Methanethiol => L-Methionine. O-Acetyl-L-homoserine + Methanethiol <=> L-Methionine + Acetate (R00651, EC 2.5.1.49). Catalysed by O-acetylhomoserine (thiol)-lyase: C0058_02300.
- 5'-Methylthioadenosine => 5'-S-Methyl-5'-thioinosine. 5'-Methylthioadenosine + H2O <=> 5'-S-Methyl-5'-thioinosine + Ammonia (R09660, EC 3.5.4.31). Catalysed by 5-methylthioadenosine/S-adenosylhomocysteine deaminase: C0058_09170.
- 1,2-Dihydroxy-5-(methylthio)pent-1-en-3-one => 3-(Methylthio)propanoate. 1,2-Dihydroxy-5-(methylthio)pent-1-en-3-one + Oxygen <=> 3-(Methylthio)propanoate + Formate + CO (R07363, EC 1.13.11.53). Catalysed by 1,2-dihydroxy-3-keto-5-methylthiopentene dioxygenase: C0058_09930.
- S-Inosyl-L-homocysteine => S-Adenosyl-L-homocysteine. S-Adenosyl-L-homocysteine + H2O <=> S-Inosyl-L-homocysteine + Ammonia (R00193, EC 3.5.4.28). Catalysed by 5-methylthioadenosine/S-adenosylhomocysteine deaminase: C0058_09170.
- L-Homoserine => O-Acetyl-L-homoserine. Acetyl-CoA + L-Homoserine <=> CoA + O-Acetyl-L-homoserine (R01776, EC 2.3.1.31). Catalysed by homoserine O-acetyltransferase/O-succinyltransferase: C0058_30595.
- O-Acetyl-L-homoserine => L-Homocysteine. O-Acetyl-L-homoserine + Hydrogen sulfide <=> L-Homocysteine + Acetate (R01287, EC 2.5.1.49). Catalysed by O-acetylhomoserine (thiol)-lyase: C0058_02300.
- O-Acetyl-L-homoserine => L-Homocysteine. O-Acetyl-L-homoserine + Thiosulfate + Thioredoxin + H+ <=> L-Homocysteine + Sulfite + Thioredoxin disulfide + Acetate (R02026). Catalysed by O-acetylhomoserine (thiol)-lyase: C0058_02300.
- 2-Oxobutanoate <=> (S)-2-Aminobutanoate. (S)-2-Aminobutanoate + 2-Oxoglutarate <=> 2-Oxobutanoate + L-Glutamate (R10991, EC 2.6.1.42). Catalysed by branched-chain amino acid aminotransferase: C0058_21870.
- (S)-2-Aminobutanoate => gamma-L-Glutamyl-L-2-aminobutyrate. ATP + L-Glutamate + (S)-2-Aminobutanoate <=> ADP + Orthophosphate + gamma-L-Glutamyl-L-2-aminobutyrate (R10993, EC 6.3.2.2). Catalysed by glutamate---cysteine ligase: C0058_01220.
- L-Cysteine <=> Pyruvate. L-Cysteine + H2O <=> Hydrogen sulfide + Pyruvate + Ammonia (R00782, EC 4.4.1.1, 4.4.1.13, 4.4.1.28). Catalysed by cystathionine gamma-lyase: C0058_17685; cysteine-S-conjugate beta-lyase: metC; cysteine-S-conjugate beta-lyase: C0058_15820; L-cysteine desulfidase: C0058_06605.
- 3-Sulfino-L-alanine => 3-Sulfinylpyruvate. 3-Sulfino-L-alanine + 2-Oxoglutarate <=> 3-Sulfinylpyruvate + L-Glutamate (R02619, EC 2.6.1.1). Catalysed by aspartate aminotransferase: C0058_10190, C0058_11645, C0058_14450; aspartate aminotransferase: C0058_23785.
- Mercaptopyruvate => Pyruvate. Mercaptopyruvate + Thioredoxin <=> Hydrogen sulfide + Pyruvate + Thioredoxin disulfide (R03105, EC 2.8.1.2). Catalysed by thiosulfate/3-mercaptopyruvate sulfurtransferase: C0058_02535, C0058_20980, C0058_30695.
- L-Cysteine <=> Mercaptopyruvate. L-Cysteine + 2-Oxoglutarate <=> Mercaptopyruvate + Glutamate (R00896, EC 2.6.1.1). Catalysed by aspartate aminotransferase: C0058_10190, C0058_11645, C0058_14450; aspartate aminotransferase: C0058_23785.
- L-Cysteate <=> 3-Sulfopyruvate. L-Cysteate + 2-Oxoglutarate <=> 3-Sulfopyruvate + L-Glutamate (R02433, EC 2.6.1.1). Catalysed by aspartate aminotransferase: C0058_10190, C0058_11645, C0058_14450; aspartate aminotransferase: C0058_23785.
- L-Cysteine <=> D-Cysteine (R00903, EC 5.1.1.10). Catalysed by amino-acid racemase: C0058_15705; amino-acid racemase: C0058_30240.
- D-Cysteine => Pyruvate. D-Cysteine + H2O <=> Hydrogen sulfide + Ammonia + Pyruvate (R01874, EC 4.4.1.15). Catalysed by D-cysteine desulfhydrase: C0058_01150.
- L-Cystine => Thiocysteine. L-Cystine + H2O <=> Pyruvate + Ammonia + Thiocysteine (R02408, EC 4.4.1.1, 4.4.1.13). Catalysed by cystathionine gamma-lyase: C0058_17685; cysteine-S-conjugate beta-lyase: metC; cysteine-S-conjugate beta-lyase: C0058_15820.
- L-Serine => Dehydroalanine. L-Serine <=> Dehydroalanine + H2O (R00590, EC 4.3.1.17). Catalysed by L-serine dehydratase: C0058_05015, C0058_25360, C0058_30135; L-serine/L-threonine ammonia-lyase: C0058_15745.
- O-Phospho-L-serine <=> 3-Phosphonooxypyruvate. O-Phospho-L-serine + 2-Oxoglutarate <=> 3-Phosphonooxypyruvate + L-Glutamate (R04173, EC 2.6.1.52). Catalysed by phosphoserine aminotransferase: C0058_09185.
- 3-Phosphonooxypyruvate <=> 3-Phospho-D-glycerate. 3-Phospho-D-glycerate + NAD+ <=> 3-Phosphonooxypyruvate + NADH + H+ (R01513, EC 1.1.1.95). Catalysed by D-3-phosphoglycerate dehydrogenase / 2-oxoglutarate reductase: C0058_30900.
- O-Phospho-L-serine => L-Cysteine. O-Phospho-L-serine + Hydrogen sulfide <=> L-Cysteine + Orthophosphate (R07274, EC 2.5.1.47). Catalysed by cysteine synthase: cysK, C0058_08255.
- O-Acetyl-L-serine => S-Sulfo-L-cysteine. O-Acetyl-L-serine + Thiosulfate <=> S-Sulfo-L-cysteine + Acetate (R03132, EC 2.5.1.144). Catalysed by S-sulfo-L-cysteine synthase (O-acetyl-L-serine-dependent): C0058_07965.
- L-Methionine S-oxide => L-Methionine. L-Methionine + Thioredoxin disulfide + H2O <=> L-Methionine S-oxide + Thioredoxin (R02025, EC 1.8.4.14). Catalysed by L-methionine (R)-S-oxide reductase: C0058_09650.

Modules complete in this genome:
- Cysteine biosynthesis, serine => cysteine (M00021)
- Cysteine biosynthesis, homocysteine + serine => cysteine (M00338)
